One subsystem of output_orthofinder_from_IAI1 (PaulineGHG/aucomana), a genome-scale metabolic model of an organism or community that the file does not name: 6 reactions and 8 genes.

reaction | equation | compartment | EC | gene rule | PMID
carbamoyl phosphate synthetase small subunit, glutamine amidotransferase | 2 ATP + hydrogencarbonate + L-glutamine + H2O => L-glutamate + carbamoyl phosphate + 2 ADP + phosphate + 2 H+ | cytosol | - | (EcHS_A0035) or (EcHS_A0036) | -
ornithine carbamoyltransferase 1 | L-ornithine + carbamoyl phosphate <=> H+ + L-citrulline + phosphate | cytosol | - | EcHS_A4510 | -
argininosuccinate synthetase | L-aspartate + ATP + L-citrulline => H+ + L-arginino-succinate + diphosphate + AMP | cytosol | - | EcHS_A3364 | -
argininosuccinate lyase | L-arginino-succinate <=> fumarate + L-arginine | cytosol | - | EcHS_A4194 | -
bifunctional acetylornithine aminotransferase and succinyldiaminopimelate aminotransferase | an [amino-group carrier protein]-C-terminal-γ-(L-ornithyl)-L-glutamate + 2-oxoglutarate <=> L-glutamate + an [amino-group carrier protein]-C-terminal-γ-(L-glutamate 5-semialdehyde-2-yl)-L-glutamate | cytosol | - | (EcHS_A1831) or (EcHS_A3556) | -
acetylglutamate kinase | ATP + an [amino-group carrier protein]-C-terminal-γ-(L-glutamyl)-L-glutamate => ADP + an [amino-group carrier protein]-C-terminal-γ-(5-phospho-L-glutamyl)-L-glutamate | cytosol | - | EcHS_A4193 | -

Genes: EcHS_A4194, EcHS_A3364, EcHS_A0035, EcHS_A0036, EcHS_A4510, EcHS_A4193, EcHS_A1831, EcHS_A3556

Subsystem: L-arginine biosynthesis IV (archaebacteria)